One subsystem of Lactobacillus kisonensis F0435 (Tjmoutinho/Lactobacillus), a genome-scale metabolic model of Lentilactobacillus kisonensis F0435: 22 reactions and 19 genes.
The model file names no subsystems; reactions are grouped by the subsystem or pathway that their identifiers have in BiGG, VMH, KEGG or MetaCyc, so a group may be only a fragment of its pathway.

reaction | equation | compartment | EC | gene rule | PMID
gamma-glutamyl-gamma aminobutyric acid dehydrogenase | H2O + NADP + gamma-glutamyl-gamma-butyraldehyde -> NADPH + 2 H+ + gamma-Glutamyl-GABA | cytosol | 1.2.1.- | 797516_._3_._peg_._2098 or 797516_._3_._peg_._2099 | -
L-Arginine iminohydrolase | H2O + L-Arginine -> NH3 + Citrulline | cytosol | 3.5.3.6 | 797516_._3_._peg_._2872 or 797516_._3_._peg_._2872 | -
N2-Acetyl-L-ornithine:2-oxoglutarate aminotransferase | 2-Oxoglutarate + N-Acetylornithine <-> L-Glutamate + 2-Acetamido-5-oxopentanoate | cytosol | 2.6.1.11 | 797516_._3_._peg_._845 | -
ATP:L-glutamate 5-phosphotransferase | ATP + L-Glutamate <-> ADP + L-Glutamyl 5-phosphate | cytosol | 2.7.2.11 | 797516_._3_._peg_._1986 | -
L-glutamate-5-semialdehyde:NADP+ 5-oxidoreductase (phosphorylating) | NADPH + H+ + L-Glutamyl 5-phosphate -> NADP + Phosphate + L-Glutamate5-semialdehyde | cytosol | 1.2.1.41 | 797516_._3_._peg_._1987 | -
L-glutamate 5-semialdehyde dehydratase (spontaneous) | L-Glutamate5-semialdehyde -> H2O + H+ + 1-Pyrroline-5-carboxylate | cytosol | - | - | -
L-Proline:NADP+ 5-oxidoreductase | NADP + L-Proline <-> NADPH + 2 H+ + 1-Pyrroline-5-carboxylate | cytosol | 1.5.1.2 | 797516_._3_._peg_._24 | -
L-Proline:NAD+ 5-oxidoreductase | NAD + L-Proline <-> NADH + 2 H+ + 1-Pyrroline-5-carboxylate | cytosol | 1.5.1.2 | 797516_._3_._peg_._24 | -
Acetyl-CoA:L-glutamate N-acetyltransferase | Acetyl-CoA + L-Glutamate -> CoA + H+ + N-Acetyl-L-glutamate | cytosol | 2.3.1.1 | 797516_._3_._peg_._847 | -
N2-Acetyl-L-ornithine:L-glutamate N-acetyltransferase | L-Glutamate + N-Acetylornithine <-> Ornithine + N-Acetyl-L-glutamate | cytosol | 2.3.1.35 | 797516_._3_._peg_._847 | -
L-ornithine carboxy-lyase (putrescine-forming) | Ornithine + H+ -> CO2 + Putrescine | cytosol | 4.1.1.17 | 797516_._3_._peg_._2770 | -
Carbamoyl-phosphate:L-ornithine carbamoyltransferase | Ornithine + Carbamoylphosphate -> Phosphate + H+ + Citrulline | cytosol | 2.1.3.3 | 797516_._3_._peg_._2871 | -
ATP:N-acetyl-L-glutamate 5-phosphotransferase | ATP + N-Acetyl-L-glutamate <-> ADP + n-acetylglutamyl-phosphate | cytosol | 2.7.2.8 | 797516_._3_._peg_._846 or 797516_._3_._peg_._846 | -
N-acetyl-L-glutamate-5-semialdehyde:NADP+ 5-oxidoreductase (phosphrylating) | NADPH + H+ + n-acetylglutamyl-phosphate -> NADP + Phosphate + 2-Acetamido-5-oxopentanoate | cytosol | 1.2.1.38 | 797516_._3_._peg_._848 | -
4-Guanidinobutanamide amidohydrolase | H2O + 4-Guanidinobutanamide -> NH3 + 4-Guanidinobutanoate | cytosol | 3.5.1.4 | 797516_._3_._peg_._2095 | -
4-Guanidinobutanoate amidinohydrolase | H2O + 4-Guanidinobutanoate <-> Urea + GABA | cytosol | 3.5.3.7 | 797516_._3_._peg_._2732 | -
carbamoyl-phosphate:N2-acetyl-L-ornithine carbamoyltransferase | Carbamoylphosphate + N-Acetylornithine -> Phosphate + H+ + N-Acetyl-L-citrulline | cytosol | 2.1.3.9 | 797516_._3_._peg_._2323 | -
4-aminobutanal:NAD+ 1-oxidoreductase | H2O + NAD + 4-Aminobutanal -> NADH + 2 H+ + GABA | cytosol | 1.2.1.-, 1.2.1.19, 1.2.1.3 | (797516_._3_._peg_._2098 or 797516_._3_._peg_._2099) or 797516_._3_._peg_._454 | -
rxn05126 | H2O + NAD + gamma-glutamyl-gamma-butyraldehyde -> NADH + 2 H+ + gamma-Glutamyl-GABA | cytosol | 1.2.1.- | 797516_._3_._peg_._2098 or 797516_._3_._peg_._2099 | -
N2-succinyl-L-arginine iminohydrolase (decarboxylating) | 2 H2O + 2 H+ + N2-Succinyl-L-arginine -> CO2 + 2 NH3 + N2-Succinyl-L-ornithine | cytosol | 2.6.1.69, 3.5.3.23 | 797516_._3_._peg_._2872 | -
Urea-1-carboxylate amidohydrolase | H2O + 3 H+ + Allophanate -> 2 CO2 + 2 NH3 | cytosol | 3.5.1.54 | 797516_._3_._peg_._833 and 797516_._3_._peg_._834 | -
Agmatine iminohydrolase | H2O + Agmatine -> NH3 + N-Carbamoylputrescine | cytosol | 3.5.3.12 | 797516_._3_._peg_._2299 | -

Genes: 797516_._3_._peg_._1986, 797516_._3_._peg_._847, 797516_._3_._peg_._2770, 797516_._3_._peg_._2098, 797516_._3_._peg_._2099, 797516_._3_._peg_._2872, 797516_._3_._peg_._845, 797516_._3_._peg_._2095, 797516_._3_._peg_._2732, 797516_._3_._peg_._846, 797516_._3_._peg_._24, 797516_._3_._peg_._2323, 797516_._3_._peg_._454, 797516_._3_._peg_._1987, 797516_._3_._peg_._848, 797516_._3_._peg_._833, 797516_._3_._peg_._834, 797516_._3_._peg_._2299, 797516_._3_._peg_._2871

Subsystem: Arginine and proline metabolism